Metabolic pathways - Lysinibacillus sp. YS11 (part 2 of 7)
KEGG pathway lys01100
Organism: Lysinibacillus sp. YS11 (Prokaryotes > Bacteria > Bacilli > Lysinibacillus)
The steps and any description are KEGG's general ones. This genome's genes are matched to them by orthology.

## Cobalamin biosynthesis, cobyrinate a,c-diamide => cobalamin (module M00122, complete in this genome)
(5) Adenosyl cobinamide phosphate <=> Adenosine-GDP-cobinamide. Adenosyl cobinamide phosphate + GTP <=> Adenosine-GDP-cobinamide + Diphosphate (R05222, EC 2.7.7.62). Catalysed by adenosylcobinamide kinase / adenosylcobinamide-phosphate guanylyltransferase: LBYS11_09305, LBYS11_09320.
(6) New starting compound: Dimethylbenzimidazole <=> N1-(5-Phospho-alpha-D-ribosyl)-5,6-dimethylbenzimidazole. Nicotinate D-ribonucleotide + Dimethylbenzimidazole <=> Nicotinate + N1-(5-Phospho-alpha-D-ribosyl)-5,6-dimethylbenzimidazole + H+ (R04148, EC 2.4.2.21). Catalysed by nicotinate-nucleotide--dimethylbenzimidazole phosphoribosyltransferase: cobT (LBYS11_05610).
(7) N1-(5-Phospho-alpha-D-ribosyl)-5,6-dimethylbenzimidazole <=> alpha-Ribazole. N1-(5-Phospho-alpha-D-ribosyl)-5,6-dimethylbenzimidazole + H2O <=> alpha-Ribazole + Orthophosphate (R04594, EC 3.1.3.73). Catalysed by alpha-ribazole phosphatase: LBYS11_09315.
(8) Adenosine-GDP-cobinamide + alpha-Ribazole <=> Cobamide coenzyme. Cobamide coenzyme + GMP <=> Adenosine-GDP-cobinamide + alpha-Ribazole (R05223, EC 2.7.8.26). Catalysed by adenosylcobinamide-GDP ribazoletransferase: cobS (LBYS11_09310).

## Riboflavin biosynthesis, plants and bacteria, GTP => riboflavin/FMN/FAD (module M00125, complete in this genome)
(1) GTP <=> 2,5-Diamino-6-(5-phospho-D-ribosylamino)pyrimidin-4(3H)-one. GTP + 4 H2O <=> Formate + 2,5-Diamino-6-(5-phospho-D-ribosylamino)pyrimidin-4(3H)-one + 2 Orthophosphate (R00425, EC 3.5.4.25). Catalysed by GTP cyclohydrolase II: LBYS11_06170; 3,4-dihydroxy 2-butanone 4-phosphate synthase / GTP cyclohydrolase II: ribB (LBYS11_07205).
(2) 2,5-Diamino-6-(5-phospho-D-ribosylamino)pyrimidin-4(3H)-one <=> 5-Amino-6-(5'-phosphoribosylamino)uracil. 2,5-Diamino-6-(5-phospho-D-ribosylamino)pyrimidin-4(3H)-one + H2O <=> 5-Amino-6-(5'-phosphoribosylamino)uracil + Ammonia (R03459, EC 3.5.4.26). Catalysed by diaminohydroxyphosphoribosylaminopyrimidine deaminase / 5-amino-6-(5-phosphoribosylamino)uracil reductase: ribD (LBYS11_06175).
(3) 5-Amino-6-(5'-phosphoribosylamino)uracil <=> 5-Amino-6-(5'-phospho-D-ribitylamino)uracil. 5-Amino-6-(5'-phospho-D-ribitylamino)uracil + NADP+ <=> 5-Amino-6-(5'-phosphoribosylamino)uracil + NADPH + H+ (R03458, EC 1.1.1.193). Catalysed by diaminohydroxyphosphoribosylaminopyrimidine deaminase / 5-amino-6-(5-phosphoribosylamino)uracil reductase: ribD.
(4) 5-Amino-6-(5'-phospho-D-ribitylamino)uracil <=> 5-Amino-6-(1-D-ribitylamino)uracil. 5-Amino-6-(5'-phospho-D-ribitylamino)uracil + H2O <=> 5-Amino-6-(1-D-ribitylamino)uracil + Orthophosphate (R07280, EC 3.1.3.104). Catalysed by 5-amino-6-(5-phospho-D-ribitylamino)uracil phosphatase: LBYS11_03475.
(5) New starting compound: D-Ribulose 5-phosphate <=> L-3,4-Dihydroxybutan-2-one 4-phosphate. D-Ribulose 5-phosphate <=> L-3,4-Dihydroxybutan-2-one 4-phosphate + Formate (R07281, EC 4.1.99.12). Catalysed by 3,4-dihydroxy 2-butanone 4-phosphate synthase: ribB.
(6) 5-Amino-6-(1-D-ribitylamino)uracil + L-3,4-Dihydroxybutan-2-one 4-phosphate <=> 6,7-Dimethyl-8-(D-ribityl)lumazine. 5-Amino-6-(1-D-ribitylamino)uracil + L-3,4-Dihydroxybutan-2-one 4-phosphate <=> 6,7-Dimethyl-8-(D-ribityl)lumazine + 2 H2O + Orthophosphate (R04457, EC 2.5.1.78). Catalysed by 6,7-dimethyl-8-ribityllumazine synthase: LBYS11_07210.
(7) 6,7-Dimethyl-8-(D-ribityl)lumazine <=> Riboflavin. 2 6,7-Dimethyl-8-(D-ribityl)lumazine <=> Riboflavin + 5-Amino-6-(1-D-ribitylamino)uracil (R00066, EC 2.5.1.9). Catalysed by riboflavin synthase: LBYS11_07200.
(8) Riboflavin <=> FMN. ATP + Riboflavin <=> ADP + FMN (R00549, EC 2.7.1.26). Catalysed by riboflavin kinase / FMN adenylyltransferase: LBYS11_05240, LBYS11_11720.
(9) FMN <=> FAD. ATP + FMN <=> Diphosphate + FAD (R00161, EC 2.7.7.2). Catalysed by riboflavin kinase / FMN adenylyltransferase: LBYS11_05240, LBYS11_11720.

## Gluconeogenesis, oxaloacetate => fructose-6P (module M00003, complete in this genome)
(1) Oxaloacetate <=> Phosphoenolpyruvate. ATP + Oxaloacetate <=> ADP + Phosphoenolpyruvate + CO2 (R00341, EC 4.1.1.49). Catalysed by phosphoenolpyruvate carboxykinase (ATP): pckA (LBYS11_17480).
(2) Phosphoenolpyruvate <=> 2-Phospho-D-glycerate. 2-Phospho-D-glycerate <=> Phosphoenolpyruvate + H2O (R00658, EC 4.2.1.11). Catalysed by enolase 1/2/3: eno (LBYS11_18785).
(3) 2-Phospho-D-glycerate <=> 3-Phospho-D-glycerate (R01518, EC 5.4.2.11, 5.4.2.12). Catalysed by 2,3-bisphosphoglycerate-dependent phosphoglycerate mutase: LBYS11_10255, LBYS11_21450; 2,3-bisphosphoglycerate-independent phosphoglycerate mutase: LBYS11_18790.
(4) 3-Phospho-D-glycerate <=> 3-Phospho-D-glyceroyl phosphate. ATP + 3-Phospho-D-glycerate <=> ADP + 3-Phospho-D-glyceroyl phosphate (R01512, EC 2.7.2.3). Catalysed by phosphoglycerate kinase: pgk (LBYS11_18800).
(5) 3-Phospho-D-glyceroyl phosphate <=> D-Glyceraldehyde 3-phosphate. D-Glyceraldehyde 3-phosphate + Orthophosphate + NAD+ <=> 3-Phospho-D-glyceroyl phosphate + NADH + H+ (R01061, EC 1.2.1.12, 1.2.1.59). Catalysed by glyceraldehyde 3-phosphate dehydrogenase (phosphorylating): gap (LBYS11_18805); glyceraldehyde-3-phosphate dehydrogenase (NAD(P)+) (phosphorylating): LBYS11_16900. Alternatively: D-Glyceraldehyde 3-phosphate + Orthophosphate + NADP+ <=> 3-Phospho-D-glyceroyl phosphate + NADPH + H+ (R01063, EC 1.2.1.59). Catalysed by glyceraldehyde-3-phosphate dehydrogenase (NAD(P)+) (phosphorylating): LBYS11_16900.
(6) D-Glyceraldehyde 3-phosphate <=> Glycerone phosphate (R01015, EC 5.3.1.1). Catalysed by triosephosphate isomerase (TIM): LBYS11_18795.
(7) Glycerone phosphate + D-Glyceraldehyde 3-phosphate <=> D-Fructose 1,6-bisphosphate. D-Fructose 1,6-bisphosphate <=> Glycerone phosphate + D-Glyceraldehyde 3-phosphate (R01068, EC 4.1.2.13). Catalysed by fructose-bisphosphate aldolase, class II: fba (LBYS11_02730).
(8) D-Fructose 1,6-bisphosphate <=> D-Fructose 6-phosphate. D-Fructose 1,6-bisphosphate + H2O <=> D-Fructose 6-phosphate + Orthophosphate (R00762, EC 3.1.3.11). Catalysed by fructose-1,6-bisphosphatase II: glpX (LBYS11_02745).

## Heme biosynthesis, bacteria, glutamyl-tRNA => coproporphyrin III => heme (module M00926, complete in this genome)
(1) L-Glutamyl-tRNA(Glu) <=> (S)-4-Amino-5-oxopentanoate. L-Glutamyl-tRNA(Glu) + NADPH + H+ <=> (S)-4-Amino-5-oxopentanoate + tRNA(Glu) + NADP+ (R04109, EC 1.2.1.70). Catalysed by glutamyl-tRNA reductase: LBYS11_15810.
(2) (S)-4-Amino-5-oxopentanoate <=> 5-Aminolevulinate. 5-Aminolevulinate <=> (S)-4-Amino-5-oxopentanoate (R02272, EC 5.4.3.8). Catalysed by glutamate-1-semialdehyde 2,1-aminomutase: hemL (LBYS11_11690), hemL (LBYS11_15785), LBYS11_19535.
(3) 5-Aminolevulinate <=> Porphobilinogen. 2 5-Aminolevulinate <=> Porphobilinogen + 2 H2O (R00036, EC 4.2.1.24). Catalysed by porphobilinogen synthase: LBYS11_15790.
(4) Porphobilinogen <=> Hydroxymethylbilane. 4 Porphobilinogen + H2O <=> Hydroxymethylbilane + 4 Ammonia (R00084, EC 2.5.1.61). Catalysed by hydroxymethylbilane synthase: LBYS11_15800.
(5) Hydroxymethylbilane <=> Uroporphyrinogen III. Hydroxymethylbilane <=> Uroporphyrinogen III + H2O (R03165, EC 4.2.1.75). Catalysed by uroporphyrinogen-III synthase: LBYS11_15795.
(6) Uroporphyrinogen III <=> Coproporphyrinogen III. Uroporphyrinogen III <=> Coproporphyrinogen III + 4 CO2 (R03197, EC 4.1.1.37). Catalysed by uroporphyrinogen decarboxylase: LBYS11_19080.
(7) Coproporphyrinogen III <=> Coproporphyrin III. Coproporphyrinogen III + 3 Oxygen <=> Coproporphyrin III + 3 Hydrogen peroxide (R04178, EC 1.3.3.15). Catalysed by protoporphyrinogen/coproporphyrinogen III oxidase: LBYS11_19070.
(8) Coproporphyrin III <=> Fe-coproporphyrin III. Fe-coproporphyrin III + 2 H+ <=> Coproporphyrin III + Fe2+ (R11329, EC 4.99.1.9). Catalysed by protoporphyrin/coproporphyrin ferrochelatase: hemH (LBYS11_19075).
(9) Fe-coproporphyrin III <=> Heme. Fe-coproporphyrin III + 2 Hydrogen peroxide <=> Heme + 2 CO2 + 4 H2O (R11522, EC 1.3.98.5). Catalysed by hydrogen peroxide-dependent heme synthase: LBYS11_02565.

## Lysine biosynthesis, DAP aminotransferase pathway, aspartate => lysine (module M00527, complete in this genome)
(1) L-Aspartate <=> 4-Phospho-L-aspartate. Reaction R00480 (LBYS11_09275, LBYS11_16615), as in step 1 of module M00017.
(2) 4-Phospho-L-aspartate <=> L-Aspartate 4-semialdehyde. Reaction R02291 (LBYS11_05300), as in step 2 of module M00017.
(3) L-Aspartate 4-semialdehyde <=> (2S,4S)-4-Hydroxy-2,3,4,5-tetrahydrodipicolinate. L-Aspartate 4-semialdehyde + Pyruvate <=> (2S,4S)-4-Hydroxy-2,3,4,5-tetrahydrodipicolinate + H2O (R10147, EC 4.3.3.7). Catalysed by 4-hydroxy-tetrahydrodipicolinate synthase: LBYS11_05305.
(4) (2S,4S)-4-Hydroxy-2,3,4,5-tetrahydrodipicolinate <=> 2,3,4,5-Tetrahydrodipicolinate. 2,3,4,5-Tetrahydrodipicolinate + NAD+ + H2O <=> (2S,4S)-4-Hydroxy-2,3,4,5-tetrahydrodipicolinate + NADH + H+ (R04198, EC 1.17.1.8). Catalysed by 4-hydroxy-tetrahydrodipicolinate reductase: LBYS11_06980. Alternatively: 2,3,4,5-Tetrahydrodipicolinate + NADP+ + H2O <=> (2S,4S)-4-Hydroxy-2,3,4,5-tetrahydrodipicolinate + NADPH + H+ (R04199, EC 1.17.1.8). Catalysed by 4-hydroxy-tetrahydrodipicolinate reductase: LBYS11_06980.
(5) 2,3,4,5-Tetrahydrodipicolinate <=> LL-2,6-Diaminoheptanedioate. LL-2,6-Diaminoheptanedioate + 2-Oxoglutarate <=> 2,3,4,5-Tetrahydrodipicolinate + L-Glutamate + H2O (R07613, EC 2.6.1.83). Catalysed by LL-diaminopimelate aminotransferase: LBYS11_10980.
(6) LL-2,6-Diaminoheptanedioate <=> meso-2,6-Diaminoheptanedioate (R02735, EC 5.1.1.7). Catalysed by diaminopimelate epimerase: LBYS11_20335.
(7) meso-2,6-Diaminoheptanedioate <=> L-Lysine. meso-2,6-Diaminoheptanedioate <=> L-Lysine + CO2 (R00451, EC 4.1.1.20). Catalysed by diaminopimelate decarboxylase: lysA (LBYS11_00215), lysA (LBYS11_05955).

## Deoxyribonucleotide biosynthesis, ADP/GDP/CDP/UDP => dATP/dGTP/dCTP/dUTP (module M00053, complete in this genome)
(1) ADP <=> dADP. dADP + Thioredoxin disulfide + H2O <=> Thioredoxin + ADP (R02017, EC 1.17.4.1). Catalysed by ribonucleoside-diphosphate reductase alpha chain: LBYS11_11295, LBYS11_14370; ribonucleoside-diphosphate reductase beta chain: nrdF (LBYS11_11300).
(2) dADP <=> dATP. ATP + dADP <=> ADP + dATP (R01137, EC 2.7.4.6). Catalysed by nucleoside-diphosphate kinase: LBYS11_06865.
(3) New starting compound: GDP <=> dGDP. dGDP + Thioredoxin disulfide + H2O <=> GDP + Thioredoxin (R02019, EC 1.17.4.1). Catalysed by ribonucleoside-diphosphate reductase alpha chain: LBYS11_11295, LBYS11_14370; ribonucleoside-diphosphate reductase beta chain: nrdF.
(4) dGDP <=> dGTP. ATP + dGDP <=> ADP + dGTP (R01857, EC 2.7.4.6). Catalysed by nucleoside-diphosphate kinase: LBYS11_06865.
(5) New starting compound: CDP <=> dCDP. dCDP + Thioredoxin disulfide + H2O <=> Thioredoxin + CDP (R02024, EC 1.17.4.1). Catalysed by ribonucleoside-diphosphate reductase alpha chain: LBYS11_11295, LBYS11_14370; ribonucleoside-diphosphate reductase beta chain: nrdF.
(6) dCDP <=> dCTP. ATP + dCDP <=> ADP + dCTP (R02326, EC 2.7.4.6). Catalysed by nucleoside-diphosphate kinase: LBYS11_06865.
(7) New starting compound: UDP <=> dUDP. dUDP + Thioredoxin disulfide + H2O <=> Thioredoxin + UDP (R02018, EC 1.17.4.1). Catalysed by ribonucleoside-diphosphate reductase alpha chain: LBYS11_11295, LBYS11_14370; ribonucleoside-diphosphate reductase beta chain: nrdF.
(8) dUDP <=> dUTP. ATP + dUDP <=> ADP + dUTP (R02331, EC 2.7.4.6). Catalysed by nucleoside-diphosphate kinase: LBYS11_06865.

## Siroheme biosynthesis, glutamyl-tRNA => siroheme (module M00846, complete in this genome)
(1) L-Glutamyl-tRNA(Glu) <=> (S)-4-Amino-5-oxopentanoate. Reaction R04109 (LBYS11_15810), as in step 1 of module M00926.
(2) (S)-4-Amino-5-oxopentanoate <=> 5-Aminolevulinate. Reaction R02272 (hemL, LBYS11_19535), as in step 2 of module M00926.
(3) 5-Aminolevulinate <=> Porphobilinogen. Reaction R00036 (LBYS11_15790), as in step 3 of module M00926.
(4) Porphobilinogen <=> Hydroxymethylbilane. Reaction R00084 (LBYS11_15800), as in step 4 of module M00926.
(5) Hydroxymethylbilane <=> Uroporphyrinogen III. Reaction R03165 (LBYS11_15795), as in step 5 of module M00926.
(6) Uroporphyrinogen III <=> Precorrin 2. 2 S-Adenosyl-L-methionine + Uroporphyrinogen III <=> 2 S-Adenosyl-L-homocysteine + Precorrin 2 (R03194, EC 2.1.1.107). Catalysed by uroporphyrin-III C-methyltransferase: cobA (LBYS11_13825), cobA (LBYS11_18095).
(7) Precorrin 2 <=> Sirohydrochlorin. Precorrin 2 + NAD+ <=> Sirohydrochlorin + NADH + H+ (R03947, EC 1.3.1.76). Catalysed by precorrin-2 dehydrogenase: LBYS11_13830.
(8) Sirohydrochlorin <=> Siroheme. Siroheme + 2 H+ <=> Fe2+ + Sirohydrochlorin (R02864, EC 4.99.1.4). Catalysed by sirohydrochlorin ferrochelatase: LBYS11_18090.

## PreQ1 biosynthesis, GTP => 7-Aminomethyl-7-deazaguanine (module M00988, complete in this genome)
(1) GTP <=> Formamidopyrimidine nucleoside triphosphate. GTP + H2O <=> Formamidopyrimidine nucleoside triphosphate (R00428, EC 3.5.4.16). Catalysed by GTP cyclohydrolase IA: folE (LBYS11_06840).
(2) Formamidopyrimidine nucleoside triphosphate <=> 2,5-Diaminopyrimidine nucleoside triphosphate. Formamidopyrimidine nucleoside triphosphate + H2O <=> 2,5-Diaminopyrimidine nucleoside triphosphate + Formate (R05046, EC 3.5.4.16). Catalysed by GTP cyclohydrolase IA: folE.
(3) 2,5-Diaminopyrimidine nucleoside triphosphate <=> 2,5-Diamino-6-(5'-triphosphoryl-3',4'-trihydroxy-2'-oxopentyl)-amino-4-oxopyrimidine (R05048, EC 3.5.4.16). Catalysed by GTP cyclohydrolase IA: folE.
(4) 2,5-Diamino-6-(5'-triphosphoryl-3',4'-trihydroxy-2'-oxopentyl)-amino-4-oxopyrimidine <=> 7,8-Dihydroneopterin 3'-triphosphate. 7,8-Dihydroneopterin 3'-triphosphate + H2O <=> 2,5-Diamino-6-(5'-triphosphoryl-3',4'-trihydroxy-2'-oxopentyl)-amino-4-oxopyrimidine (R04639, EC 3.5.4.16). Catalysed by GTP cyclohydrolase IA: folE.
(5) 7,8-Dihydroneopterin 3'-triphosphate <=> 6-Carboxy-5,6,7,8-tetrahydropterin. 7,8-Dihydroneopterin 3'-triphosphate + H2O <=> 6-Carboxy-5,6,7,8-tetrahydropterin + Acetaldehyde + Triphosphate (R09959, EC 4.1.2.50). Catalysed by 6-pyruvoyltetrahydropterin/6-carboxytetrahydropterin synthase: queD (LBYS11_22805).
(6) 6-Carboxy-5,6,7,8-tetrahydropterin <=> 7-Carboxy-7-carbaguanine. 6-Carboxy-5,6,7,8-tetrahydropterin <=> 7-Carboxy-7-carbaguanine + Ammonia (R10002, EC 4.3.99.3). Catalysed by 7-carboxy-7-deazaguanine synthase: queE (LBYS11_22800).
(7) 7-Carboxy-7-carbaguanine <=> 7-Cyano-7-carbaguanine. 2 ATP + Ammonia + 7-Carboxy-7-carbaguanine <=> 2 AMP + 2 Diphosphate + 7-Cyano-7-carbaguanine (R09978, EC 6.3.4.20). Catalysed by 7-cyano-7-deazaguanine synthase: queC (LBYS11_22810).
(8) 7-Cyano-7-carbaguanine <=> 7-Aminomethyl-7-carbaguanine. 7-Aminomethyl-7-carbaguanine + 2 NADP+ <=> 7-Cyano-7-carbaguanine + 2 NADPH + 2 H+ (R07605, EC 1.7.1.13). Catalysed by 7-cyano-7-deazaguanine reductase: LBYS11_22815.

## Shikimate pathway, phosphoenolpyruvate + erythrose-4P => chorismate (module M00022, complete in this genome)
(1) Phosphoenolpyruvate + D-Erythrose 4-phosphate <=> 2-Dehydro-3-deoxy-D-arabino-heptonate 7-phosphate. Phosphoenolpyruvate + D-Erythrose 4-phosphate + H2O <=> 2-Dehydro-3-deoxy-D-arabino-heptonate 7-phosphate + Orthophosphate (R01826, EC 2.5.1.54). Catalysed by 3-deoxy-7-phosphoheptulonate synthase / chorismate mutase: LBYS11_17220.
(2) 2-Dehydro-3-deoxy-D-arabino-heptonate 7-phosphate <=> 3-Dehydroquinate. 2-Dehydro-3-deoxy-D-arabino-heptonate 7-phosphate <=> 3-Dehydroquinate + Orthophosphate (R03083, EC 4.2.3.4). Catalysed by 3-dehydroquinate synthase: LBYS11_06905.
(3) 3-Dehydroquinate <=> 3-Dehydroshikimate. 3-Dehydroquinate <=> 3-Dehydroshikimate + H2O (R03084, EC 4.2.1.10). Catalysed by 3-dehydroquinate dehydratase II: aroQ (LBYS11_14300).
(4) 3-Dehydroshikimate <=> Shikimate. Shikimate + NADP+ <=> 3-Dehydroshikimate + NADPH + H+ (R02413, EC 1.1.1.25). Catalysed by shikimate dehydrogenase: aroE (LBYS11_15255).
(5) Shikimate <=> Shikimate 3-phosphate. ATP + Shikimate <=> ADP + Shikimate 3-phosphate (R02412, EC 2.7.1.71). Catalysed by shikimate kinase: LBYS11_14455.
(6) Shikimate 3-phosphate <=> 5-O-(1-Carboxyvinyl)-3-phosphoshikimate. Phosphoenolpyruvate + Shikimate 3-phosphate <=> Orthophosphate + 5-O-(1-Carboxyvinyl)-3-phosphoshikimate (R03460, EC 2.5.1.19). Catalysed by 3-phosphoshikimate 1-carboxyvinyltransferase: aroA (LBYS11_06925).
(7) 5-O-(1-Carboxyvinyl)-3-phosphoshikimate <=> Chorismate. 5-O-(1-Carboxyvinyl)-3-phosphoshikimate <=> Chorismate + Orthophosphate (R01714, EC 4.2.3.5). Catalysed by chorismate synthase: LBYS11_06900.

## UDP-MurNAc biosynthesis, Fru-6P => UDP-MurNAc (module M00995, complete in this genome)
(1) D-Fructose 6-phosphate <=> D-Glucosamine 6-phosphate. L-Glutamine + D-Fructose 6-phosphate <=> L-Glutamate + D-Glucosamine 6-phosphate (R00768, EC 2.6.1.16). Catalysed by glutamine---fructose-6-phosphate transaminase (isomerizing): glmS (LBYS11_21900).
(2) D-Glucosamine 6-phosphate <=> alpha-D-Glucosamine 1-phosphate. alpha-D-Glucosamine 1-phosphate <=> D-Glucosamine 6-phosphate (R02060, EC 5.4.2.10). Catalysed by phosphoglucosamine mutase: LBYS11_21910.
(3) alpha-D-Glucosamine 1-phosphate <=> N-Acetyl-alpha-D-glucosamine 1-phosphate. Acetyl-CoA + alpha-D-Glucosamine 1-phosphate <=> CoA + N-Acetyl-alpha-D-glucosamine 1-phosphate (R05332, EC 2.3.1.157). Catalysed by bifunctional UDP-N-acetylglucosamine pyrophosphorylase / glucosamine-1-phosphate N-acetyltransferase: glmU (LBYS11_00475).
(4) N-Acetyl-alpha-D-glucosamine 1-phosphate <=> UDP-N-acetyl-alpha-D-glucosamine. UTP + N-Acetyl-alpha-D-glucosamine 1-phosphate <=> Diphosphate + UDP-N-acetyl-alpha-D-glucosamine (R00416, EC 2.7.7.23). Catalysed by bifunctional UDP-N-acetylglucosamine pyrophosphorylase / glucosamine-1-phosphate N-acetyltransferase: glmU.
(5) UDP-N-acetyl-alpha-D-glucosamine <=> UDP-N-acetyl-3-(1-carboxyvinyl)-D-glucosamine. Phosphoenolpyruvate + UDP-N-acetyl-alpha-D-glucosamine <=> UDP-N-acetyl-3-(1-carboxyvinyl)-D-glucosamine + Orthophosphate (R00660, EC 2.5.1.7). Catalysed by UDP-N-acetylglucosamine 1-carboxyvinyltransferase: LBYS11_02740, murA (LBYS11_02910).
(6) UDP-N-acetyl-3-(1-carboxyvinyl)-D-glucosamine <=> UDP-N-acetylmuramate. UDP-N-acetylmuramate + NAD+ <=> UDP-N-acetyl-3-(1-carboxyvinyl)-D-glucosamine + NADH + H+ (R03191, EC 1.3.1.98). Catalysed by UDP-N-acetylmuramate dehydrogenase: LBYS11_20795. Alternatively: UDP-N-acetylmuramate + NADP+ <=> UDP-N-acetyl-3-(1-carboxyvinyl)-D-glucosamine + NADPH + H+ (R03192, EC 1.3.1.98). Catalysed by UDP-N-acetylmuramate dehydrogenase: LBYS11_20795.

## Tryptophan biosynthesis, chorismate => tryptophan (module M00023, complete in this genome)
(1) Chorismate <=> Anthranilate. Chorismate + Ammonia <=> Anthranilate + Pyruvate + H2O (R00985, EC 4.1.3.27). Catalysed by anthranilate synthase component I: LBYS11_14555, LBYS11_15585; anthranilate synthase component II: LBYS11_14550. Alternatively: Chorismate + L-Glutamine <=> Anthranilate + Pyruvate + L-Glutamate (R00986, EC 4.1.3.27). Catalysed by anthranilate synthase component I: LBYS11_14555, LBYS11_15585; anthranilate synthase component II: LBYS11_14550.
(2) Anthranilate <=> N-(5-Phospho-D-ribosyl)anthranilate. N-(5-Phospho-D-ribosyl)anthranilate + Diphosphate <=> Anthranilate + 5-Phospho-alpha-D-ribose 1-diphosphate (R01073, EC 2.4.2.18). Catalysed by anthranilate phosphoribosyltransferase: trpD (LBYS11_15580).
(3) N-(5-Phospho-D-ribosyl)anthranilate <=> 1-(2-Carboxyphenylamino)-1-deoxy-D-ribulose 5-phosphate (R03509, EC 5.3.1.24). Catalysed by phosphoribosylanthranilate isomerase: LBYS11_15570.
(4) 1-(2-Carboxyphenylamino)-1-deoxy-D-ribulose 5-phosphate <=> Indoleglycerol phosphate. 1-(2-Carboxyphenylamino)-1-deoxy-D-ribulose 5-phosphate <=> Indoleglycerol phosphate + CO2 + H2O (R03508, EC 4.1.1.48). Catalysed by indole-3-glycerol phosphate synthase: LBYS11_15575.
(5) Indoleglycerol phosphate <=> L-Tryptophan. L-Serine + Indoleglycerol phosphate <=> L-Tryptophan + D-Glyceraldehyde 3-phosphate + H2O (R02722, EC 4.2.1.20). Catalysed by tryptophan synthase alpha chain: LBYS11_15560; tryptophan synthase beta chain: trpB (LBYS11_02460), trpB (LBYS11_15565).

## Pyrimidine degradation, uracil => beta-alanine, thymine => 3-aminoisobutanoate (module M00046, complete in this genome)
(1) Uracil <=> 5,6-Dihydrouracil. 5,6-Dihydrouracil + NAD+ <=> Uracil + NADH + H+ (R00977, EC 1.3.1.1). Catalysed by dihydropyrimidine dehydrogenase (NAD+) subunit PreT: LBYS11_07120; dihydropyrimidine dehydrogenase (NAD+) subunit PreA: LBYS11_07125.
(2) 5,6-Dihydrouracil <=> 3-Ureidopropionate. 5,6-Dihydrouracil + H2O <=> 3-Ureidopropionate (R02269, EC 3.5.2.2). Catalysed by dihydropyrimidinase: hydA (LBYS11_07115).
(3) 3-Ureidopropionate <=> beta-Alanine. 3-Ureidopropionate + H2O <=> beta-Alanine + CO2 + Ammonia (R00905, EC 3.5.1.6). Catalysed by beta-ureidopropionase / N-carbamoyl-L-amino-acid hydrolase: LBYS11_07110, LBYS11_07340.
(4) New starting compound: Thymine <=> (R)-5,6-Dihydrothymine. (R)-5,6-Dihydrothymine + NAD+ <=> Thymine + NADH + H+ (R11026, EC 1.3.1.1). Catalysed by dihydropyrimidine dehydrogenase (NAD+) subunit PreT: LBYS11_07120; dihydropyrimidine dehydrogenase (NAD+) subunit PreA: LBYS11_07125.
(5) (R)-5,6-Dihydrothymine <=> (R)-3-Ureidoisobutyrate. (R)-5,6-Dihydrothymine + H2O <=> (R)-3-Ureidoisobutyrate (R03055, EC 3.5.2.2). Catalysed by dihydropyrimidinase: hydA.
(6) (R)-3-Ureidoisobutyrate <=> (R)-3-Amino-2-methylpropanoate. (R)-3-Ureidoisobutyrate + H2O <=> (R)-3-Amino-2-methylpropanoate + CO2 + Ammonia (R04666, EC 3.5.1.6). Catalysed by beta-ureidopropionase / N-carbamoyl-L-amino-acid hydrolase: LBYS11_07110, LBYS11_07340.

## Glyoxylate cycle (module M00012, complete in this genome)
(1) Acetyl-CoA + Oxaloacetate <=> Citrate. Reaction R00351 (LBYS11_16975), as in step 1 of module M00009.
(2) Citrate <=> cis-Aconitate. Reaction R01325 (acnA), as in step 2 of module M00009.
(3) cis-Aconitate <=> Isocitrate. Reaction R01900 (acnA), as in step 2 of module M00009.
(4) Isocitrate <=> Glyoxylate. Isocitrate <=> Succinate + Glyoxylate (R00479, EC 4.1.3.1). Catalysed by isocitrate/methylisocitrate lyase: LBYS11_00745.
(5) Acetyl-CoA + Glyoxylate <=> (S)-Malate. (S)-Malate + CoA <=> Acetyl-CoA + H2O + Glyoxylate (R00472, EC 2.3.3.9). Catalysed by malate synthase: LBYS11_00750.
(6) (S)-Malate <=> Oxaloacetate. Reaction R00342 (mdh), as in step 10 of module M00009.

## Ornithine biosynthesis, glutamate => ornithine (module M00028, complete in this genome)
(1) L-Glutamate <=> N-Acetyl-L-glutamate. Acetyl-CoA + L-Glutamate <=> CoA + N-Acetyl-L-glutamate (R00259, EC 2.3.1.1). Catalysed by glutamate N-acetyltransferase / amino-acid N-acetyltransferase: LBYS11_17185.
(2) N-Acetyl-L-glutamate <=> N-Acetyl-L-glutamate 5-phosphate. ATP + N-Acetyl-L-glutamate <=> ADP + N-Acetyl-L-glutamate 5-phosphate (R02649, EC 2.7.2.8). Catalysed by acetylglutamate kinase: argB (LBYS11_17180).
(3) N-Acetyl-L-glutamate 5-phosphate <=> N-Acetyl-L-glutamate 5-semialdehyde. N-Acetyl-L-glutamate 5-semialdehyde + Orthophosphate + NADP+ <=> N-Acetyl-L-glutamate 5-phosphate + NADPH + H+ (R03443, EC 1.2.1.38). Catalysed by N-acetyl-gamma-glutamyl-phosphate reductase: LBYS11_17190.
(4) N-Acetyl-L-glutamate 5-semialdehyde <=> N-Acetylornithine. N-Acetylornithine + 2-Oxoglutarate <=> N-Acetyl-L-glutamate 5-semialdehyde + L-Glutamate (R02283, EC 2.6.1.11). Catalysed by acetylornithine/N-succinyldiaminopimelate aminotransferase: LBYS11_17175.
(5) N-Acetylornithine <=> L-Ornithine. N-Acetylornithine + L-Glutamate <=> L-Ornithine + N-Acetyl-L-glutamate (R02282, EC 2.3.1.35). Catalysed by glutamate N-acetyltransferase / amino-acid N-acetyltransferase: LBYS11_17185.

## Guanine ribonucleotide biosynthesis, IMP => GDP,GTP (module M00050, complete in this genome)
(1) IMP <=> Xanthosine 5'-phosphate. IMP + NAD+ + H2O <=> Xanthosine 5'-phosphate + NADH + H+ (R01130, EC 1.1.1.205). Catalysed by IMP dehydrogenase: LBYS11_00090.
(2) Xanthosine 5'-phosphate <=> GMP. ATP + Xanthosine 5'-phosphate + Ammonia <=> AMP + Diphosphate + GMP (R01230, EC 6.3.5.2). Catalysed by GMP synthase (glutamine-hydrolysing): LBYS11_20150. Alternatively: ATP + Xanthosine 5'-phosphate + L-Glutamine + H2O <=> AMP + Diphosphate + GMP + L-Glutamate (R01231, EC 6.3.5.2). Catalysed by GMP synthase (glutamine-hydrolysing): LBYS11_20150.
(3) GMP <=> GDP. ATP + GMP <=> ADP + GDP (R00332, EC 2.7.4.8). Catalysed by guanylate kinase: LBYS11_04680.
(4) GDP <=> GTP. ATP + GDP <=> ADP + GTP (R00330, EC 2.7.4.6). Catalysed by nucleoside-diphosphate kinase: LBYS11_06865.

## Pyrimidine ribonucleotide biosynthesis, UMP => UDP/UTP,CDP/CTP (module M00052, complete in this genome)
(1) UMP <=> UDP. ATP + UMP <=> ADP + UDP (R00158, EC 2.7.4.22). Catalysed by uridylate kinase: LBYS11_05160.
(2) UDP <=> UTP. ATP + UDP <=> ADP + UTP (R00156, EC 2.7.4.6). Catalysed by nucleoside-diphosphate kinase: LBYS11_06865.
(3) UTP <=> CTP. ATP + UTP + Ammonia <=> ADP + Orthophosphate + CTP (R00571, EC 6.3.4.2). Catalysed by CTP synthase: LBYS11_02715. Alternatively: ATP + UTP + L-Glutamine + H2O <=> ADP + Orthophosphate + CTP + L-Glutamate (R00573, EC 6.3.4.2). Catalysed by CTP synthase: LBYS11_02715.
(4) CTP <=> CDP. ATP + CDP <=> ADP + CTP (R00570, EC 2.7.4.6). Catalysed by nucleoside-diphosphate kinase: LBYS11_06865.

## NAD biosynthesis, aspartate => quinolinate => NAD (module M00115, complete in this genome)
(1) L-Aspartate <=> Iminoaspartate. L-Aspartate + Oxygen <=> Iminoaspartate + Hydrogen peroxide (R00481, EC 1.4.3.16). Catalysed by L-aspartate oxidase: nadB (LBYS11_17760).
(2) Iminoaspartate <=> Quinolinate. Quinolinate + 2 H2O + Orthophosphate <=> Iminoaspartate + Glycerone phosphate (R04292, EC 2.5.1.72). Catalysed by quinolinate synthase: LBYS11_17770.
(3) Quinolinate <=> Nicotinate D-ribonucleotide. Nicotinate D-ribonucleotide + Diphosphate + CO2 <=> Quinolinate + 5-Phospho-alpha-D-ribose 1-diphosphate (R03348, EC 2.4.2.19). Catalysed by nicotinate-nucleotide pyrophosphorylase (carboxylating): LBYS11_17765.
(4) Nicotinate D-ribonucleotide <=> Deamino-NAD+. ATP + Nicotinate D-ribonucleotide <=> Diphosphate + Deamino-NAD+ (R03005, EC 2.7.7.18). Catalysed by nicotinate-nucleotide adenylyltransferase: nadD (LBYS11_01280), nadD (LBYS11_15245).
(5) Deamino-NAD+ <=> NAD+. ATP + Deamino-NAD+ + Ammonia <=> AMP + Diphosphate + NAD+ (R00189, EC 6.3.1.5). Catalysed by NAD+ synthase: LBYS11_20200.

## Pentose phosphate pathway, non-oxidative phase, fructose-6P => ribose-5P (module M00007, complete in this genome)
(1) D-Fructose 6-phosphate + D-Glyceraldehyde 3-phosphate <=> D-Erythrose 4-phosphate + D-Xylulose 5-phosphate (R01067, EC 2.2.1.1). Catalysed by transketolase: tkt (LBYS11_05825).
(2) D-Erythrose 4-phosphate + D-Fructose 6-phosphate <=> Sedoheptulose 7-phosphate + D-Glyceraldehyde 3-phosphate. Sedoheptulose 7-phosphate + D-Glyceraldehyde 3-phosphate <=> D-Erythrose 4-phosphate + D-Fructose 6-phosphate (R08575, EC 2.2.1.2). Catalysed by transaldolase: fsa (LBYS11_02735).
(3) Sedoheptulose 7-phosphate + D-Glyceraldehyde 3-phosphate <=> D-Ribose 5-phosphate + D-Xylulose 5-phosphate (R01641, EC 2.2.1.1). Catalysed by transketolase: tkt.
(4) D-Xylulose 5-phosphate <=> D-Ribulose 5-phosphate. D-Ribulose 5-phosphate <=> D-Xylulose 5-phosphate (R01529, EC 5.1.3.1). Catalysed by ribulose-phosphate 3-epimerase: LBYS11_04735.
(5) D-Ribulose 5-phosphate <=> D-Ribose 5-phosphate. D-Ribose 5-phosphate <=> D-Ribulose 5-phosphate (R01056, EC 5.3.1.6). Catalysed by ribose 5-phosphate isomerase B: rpiB (LBYS11_02830).

## Coenzyme A biosynthesis, pantothenate => CoA (module M00120, complete in this genome)
(1) Pantothenate <=> D-4'-Phosphopantothenate. ATP + Pantothenate <=> ADP + D-4'-Phosphopantothenate (R03018, EC 2.7.1.33). Catalysed by type III pantothenate kinase: LBYS11_00590; type II pantothenate kinase: LBYS11_07710.
(2) D-4'-Phosphopantothenate <=> (R)-4'-Phosphopantothenoyl-L-cysteine. CTP + D-4'-Phosphopantothenate + L-Cysteine <=> CMP + Diphosphate + (R)-4'-Phosphopantothenoyl-L-cysteine (R04231, EC 6.3.2.5). Catalysed by phosphopantothenoylcysteine decarboxylase / phosphopantothenate---cysteine ligase: coaBC (LBYS11_04690).
(3) (R)-4'-Phosphopantothenoyl-L-cysteine <=> Pantetheine 4'-phosphate. (R)-4'-Phosphopantothenoyl-L-cysteine <=> Pantetheine 4'-phosphate + CO2 (R03269, EC 4.1.1.36). Catalysed by phosphopantothenoylcysteine decarboxylase / phosphopantothenate---cysteine ligase: coaBC.
(4) Pantetheine 4'-phosphate <=> Dephospho-CoA. ATP + Pantetheine 4'-phosphate <=> Diphosphate + Dephospho-CoA (R03035, EC 2.7.7.3). Catalysed by pantetheine-phosphate adenylyltransferase: LBYS11_04355.
(5) Dephospho-CoA <=> CoA. ATP + Dephospho-CoA <=> ADP + CoA (R00130, EC 2.7.1.24). Catalysed by dephospho-CoA kinase: LBYS11_16905.

## Molybdenum cofactor biosynthesis, GTP => molybdenum cofactor (module M00880, complete in this genome)
(1) GTP <=> (8S)-3',8-Cyclo-7,8-dihydroguanosine 5'-triphosphate. GTP + S-Adenosyl-L-methionine + Reduced acceptor <=> (8S)-3',8-Cyclo-7,8-dihydroguanosine 5'-triphosphate + 5'-Deoxyadenosine + L-Methionine + Acceptor (R09394, EC 4.1.99.22). Catalysed by GTP 3',8-cyclase: moaA (LBYS11_13160).
(2) (8S)-3',8-Cyclo-7,8-dihydroguanosine 5'-triphosphate <=> Precursor Z. (8S)-3',8-Cyclo-7,8-dihydroguanosine 5'-triphosphate + H2O <=> Precursor Z + Diphosphate (R11372, EC 4.6.1.17). Catalysed by cyclic pyranopterin monophosphate synthase: moaC (LBYS11_13155).
(3) Precursor Z <=> Molybdopterin. Precursor Z + 2 Thiocarboxy-[sulfur-carrier protein] <=> Molybdopterin + 2 Sulfur-carrier protein (R09395, EC 2.8.1.12). Catalysed by molybdopterin synthase catalytic subunit: LBYS11_13125.
(4) Molybdopterin <=> Adenylated molybdopterin. ATP + Molybdopterin <=> Diphosphate + Adenylated molybdopterin (R09726, EC 2.7.7.75). Catalysed by molybdopterin adenylyltransferase: LBYS11_13145.
(5) Adenylated molybdopterin <=> Molybdoenzyme molybdenum cofactor. Adenylated molybdopterin + Molybdate <=> Molybdoenzyme molybdenum cofactor + AMP + H2O (R09735, EC 2.10.1.1). Catalysed by molybdopterin molybdotransferase: LBYS11_13135.

## Adenine ribonucleotide biosynthesis, IMP => ADP,ATP (module M00049, complete in this genome)
(1) IMP <=> N6-(1,2-Dicarboxyethyl)-AMP. GTP + IMP + L-Aspartate <=> GDP + Orthophosphate + N6-(1,2-Dicarboxyethyl)-AMP (R01135, EC 6.3.4.4). Catalysed by adenylosuccinate synthase: LBYS11_22890.
(2) N6-(1,2-Dicarboxyethyl)-AMP <=> AMP. N6-(1,2-Dicarboxyethyl)-AMP <=> Fumarate + AMP (R01083, EC 4.3.2.2). Catalysed by adenylosuccinate lyase: LBYS11_20100.
(3) AMP <=> ADP. ATP + AMP <=> 2 ADP (R00127, EC 2.7.4.3). Catalysed by adenylate kinase: LBYS11_22095.
(4) ADP <=> ATP. ATP + NDP <=> ADP + Nucleoside triphosphate (R00331, EC 2.7.4.6). Catalysed by nucleoside-diphosphate kinase: LBYS11_06865.

## C1-unit interconversion, prokaryotes (module M00140, complete in this genome)
(1) Tetrahydrofolate <=> 5,10-Methylenetetrahydrofolate. 5,10-Methylenetetrahydrofolate + Glycine + H2O <=> Tetrahydrofolate + L-Serine (R00945, EC 2.1.2.1). Catalysed by glycine hydroxymethyltransferase: LBYS11_02840.
(2) 5,10-Methylenetetrahydrofolate <=> 5,10-Methenyltetrahydrofolate. 5,10-Methylenetetrahydrofolate + NADP+ <=> 5,10-Methenyltetrahydrofolate + NADPH (R01220, EC 1.5.1.5). Catalysed by methylenetetrahydrofolate dehydrogenase (NADP+) / methenyltetrahydrofolate cyclohydrolase: LBYS11_14210.
(3) 5,10-Methenyltetrahydrofolate <=> 10-Formyltetrahydrofolate. 5,10-Methenyltetrahydrofolate + H2O <=> 10-Formyltetrahydrofolate + H+ (R01655, EC 3.5.4.9). Catalysed by methylenetetrahydrofolate dehydrogenase (NADP+) / methenyltetrahydrofolate cyclohydrolase: LBYS11_14210.
(4) 10-Formyltetrahydrofolate <=> Tetrahydrofolate. Tetrahydrofolate + Formate + ATP <=> ADP + Orthophosphate + 10-Formyltetrahydrofolate (R00943, EC 6.3.4.3). Catalysed by formate--tetrahydrofolate ligase: LBYS11_07855.

## Histidine degradation, histidine => N-formiminoglutamate => glutamate (module M00045, complete in this genome)
(1) L-Histidine <=> Urocanate. L-Histidine <=> Urocanate + Ammonia (R01168, EC 4.3.1.3). Catalysed by histidine ammonia-lyase: hutH (LBYS11_01250).
(2) Urocanate <=> 4-Imidazolone-5-propanoate. 4-Imidazolone-5-propanoate <=> Urocanate + H2O (R02914, EC 4.2.1.49). Catalysed by urocanate hydratase: LBYS11_01255.
(3) 4-Imidazolone-5-propanoate <=> N-Formimino-L-glutamate. 4-Imidazolone-5-propanoate + H2O <=> N-Formimino-L-glutamate (R02288, EC 3.5.2.7). Catalysed by imidazolonepropionase: LBYS11_01260.
